Cardiolipin Biosynthesis CL(18:2(9Z,12Z)/20:3(11Z,14Z,17Z)/22:5(7Z,10Z,13Z,16Z,19Z)/20:3(11Z,14Z,17Z)) (PW338211)

Organism: Mus musculus
Category: Metabolic
Propagated by homology from PW249962

Summary
Cardiolipin (CL) is an important component of the inner mitochondrial membrane where it constitutes about 20% of the total lipid composition. It is essential for the optimal function of numerous enzymes that are involved in mitochondrial energy metabolism (Wikipedia). Cardiolipin biosynthesis occurs mainly in the mitochondria, but there also exists an alternative synthesis route for CDP-diacylglycerol that takes place in the endoplasmic reticulum. This second route may supplement this pathway. All membrane-localized enzymes are coloured dark green in the image. First, dihydroxyacetone phosphate (or glycerone phosphate) from glycolysis is used by the cytosolic enzyme glycerol-3-phosphate dehydrogenase [NAD(+)] to synthesize sn-glycerol 3-phosphate. Second, the mitochondrial outer membrane enzyme glycerol-3-phosphate acyltransferase esterifies an acyl-group to the sn-1 position of sn-glycerol 3-phosphate to form 1-acyl-sn-glycerol 3-phosphate (lysophosphatidic acid or LPA). Third, the enzyme 1-acyl-sn-glycerol-3-phosphate acyltransferase converts LPA into phosphatidic acid (PA or 1,2-diacyl-sn-glycerol 3-phosphate) by esterifying an acyl-group to the sn-2 position of the glycerol backbone. PA is then transferred to the inner mitochondrial membrane to continue cardiolipin synthesis. Fourth, magnesium-dependent phosphatidate cytidylyltransferase catalyzes the conversion of PA into CDP-diacylglycerol. Fifth, CDP-diacylglycerol--glycerol-3-phosphate 3-phosphatidyltransferase synthesizes phosphatidylglycerophosphate (PGP). Sixth, phosphatidylglycerophosphatase and protein-tyrosine phosphatase dephosphorylates PGP to form phosphatidylglycerol (PG). Last, cardiolipin synthase catalyzes the synthesis of cardiolipin by transferring a phosphatidyl group from a second CDP-diacylglycerol to PG. It requires a divalent metal cation cofactor.

Reactions among these elements
1. Dihydroxyacetone phosphate + NADH => Glycerol 3-phosphate + NAD; catalyst: Glycerol-3-phosphate dehydrogenase [NAD(+)], cytoplasmic (Gpd1)
2. Linoleoyl-CoA + Glycerol 3-phosphate => Coenzyme A + LysoPA(18:2(9Z,12Z)/0:0); catalyst: Glycerol-3-phosphate acyltransferase (Gpam), glycerol-3-phosphate acyltransferase

Proteins
Glycerol-3-phosphate dehydrogenase [NAD(+)], cytoplasmic (Gpd1, P13707); Glycerol-3-phosphate dehydrogenase [NAD(+)], cytoplasmic (Gpd1, Q5DTS5); 1-Acyl-sn-glycerol-3-phosphate acyltransferase epsilon (Agpat5, Q9D1E8); 1-acyl-sn-glycerol-3-phosphate acyltransferase epsilon (Agpat5, Q8CGN6); Phosphatidate cytidylyltransferase 2 (Cds2, Q99L43); Phosphatidate cytidylyltransferase 2 (Cds2, Q6NSU1); CDP-diacylglycerol--glycerol-3-phosphate 3-phosphatidyltransferase, mitochondrial (Pgs1, Q8BHF7); CDP-diacylglycerol--glycerol-3-phosphate 3-phosphatidyltransferase, mitochondrial (Pgs1, Q8R4R7); Phosphatidylglycerophosphatase and protein-tyrosine phosphatase 1 (Ptpmt1, Q66GT5); Phosphatidylglycerophosphatase and protein-tyrosine phosphatase 1 (Ptpmt1, Q9D622); Glycerol-3-phosphate acyltransferase; Cardiolipin synthase

Genes in the diagram
Gpam, Crls1

Metabolites
Coenzyme A; Cytidine monophosphate; Cytidine triphosphate; Dihydroxyacetone phosphate; Eicosatrienoyl-CoA; Glycerol 3-phosphate; Hydrogen Ion; Linoleoyl-CoA; LysoPA(18:2(9Z,12Z)/0:0); NAD; NADH; PG(16:0/16:0); Phosphate; Pyrophosphate; Water